Drug metabolism - cytochrome P450 in Bacillus paralicheniformis
Subsystem of 1648923.37 (emmamglass/ProbioticsAndWomensHealth), a genome-scale metabolic model of Bacillus paralicheniformis. It holds 7 reactions and 6 genes.
The model file names no subsystems; reactions are grouped by the subsystem or pathway that their identifiers have in BiGG, VMH, KEGG or MetaCyc, so a group may be only a fragment of its pathway.
Gene identifiers with a prefix, such as blh:BaLi_c19750, appear to be sequence matches in KEGG and can belong to other species.

1. Demethylcitalopram:Oxygen Oxidoreductase(Deaminating)(Flavin-Containing), EC 1.4.3.4
   Demethylcitalopram + H2O + O2 -> Methanamine + Citalopram aldehyde + H2O2  (cytosol)
   Genes: blh:BaLi_c19750

2. Citalopram:oxygen oxidoreductase(deaminating)(flavin-containing), EC 1.4.3.4
   Citalopram + H2O + O2 <-> (CH3)2NH + H2O2 + Citalopram aldehyde  (cytosol)
   Genes: blh:BaLi_c19750

3. Didemethylcitalopram:Oxygen Oxidoreductase(Deaminating)(Flavin-Containing), EC 1.4.3.4
   Didemethylcitalopram + H2O + O2 -> NH3 + H2O2 + Citalopram aldehyde  (cytosol)
   Genes: blh:BaLi_c19750

4. 4-Glutathionyl Cyclophosphamide Hydrolase, EC 2.5.1.18
   Aldophosphamide + GSH <-> 4-Glutathionyl cyclophosphamide + H2O  (cytosol)
   Genes: thi:THI_2919 or sas:SAS0873

5. 2-phenyl-1,3-propanediol monocarbamate:NAD+ oxidoreductase, EC 1.1.1.1
   2-Phenyl-1,3-propanediol monocarbamate + NAD <-> 3-Carbamoyl-2-phenylpropionaldehyde + NADH + H+  (cytosol)
   Genes: aae:aq_1240 or blh:BaLi_c38430 or efq:DR75_2149

6. 4-hydroxy-5-phenyltetrahydro-1,3-oxazin-2-one:NAD+ oxidoreductase, EC 1.1.1.1
   4-Hydroxy-5-phenyltetrahydro-1,3-oxazin-2-one + NAD -> 5-Phenyl-1,3-oxazinane-2,4-dione + NADH + H+  (cytosol)
   Genes: aae:aq_1240 or blh:BaLi_c38430 or efq:DR75_2149

7. alcophosphamide:NAD+ oxidoreductase, EC 1.1.1.1
   NADH + H+ + Aldophosphamide <-> Alcophosphamide + NAD  (cytosol)
   Genes: aae:aq_1240 or blh:BaLi_c38430 or efq:DR75_2149